Biosynthesis of cofactors - Edwardsiella sp. EA181011 (part 2 of 2)
KEGG pathway edw01240
Organism: Edwardsiella sp. EA181011 (Prokaryotes > Bacteria > Enterobacteria > Edwardsiella)
Derived from the reference map by orthology, which does not show that the pathway is active here.
Only part of this genome's gene assignments is listed here.

[C1-unit interconversion, prokaryotes (module M00140, complete in this genome)]
(4) 10-Formyltetrahydrofolate => Tetrahydrofolate. Tetrahydrofolate + Formate + ATP <=> ADP + Orthophosphate + 10-Formyltetrahydrofolate (R00943, EC 6.3.4.3). Catalysed by formate--tetrahydrofolate ligase: QY76_11585.

[Lipoic acid biosynthesis, plants and bacteria, octanoyl-ACP => dihydrolipoyl-E2/H (module M00881, complete in this genome)]
(1) Octanoyl-[acp] => [Lipoyl-carrier protein E2]-N6-octanoyl-L-lysine. Octanoyl-[acp] + Lipoyl-carrier protein E2 <=> [Lipoyl-carrier protein E2]-N6-octanoyl-L-lysine + Acyl-carrier protein (R12427, EC 2.3.1.181). Catalysed by lipoyl(octanoyl) transferase: QY76_07240.
(2) [Lipoyl-carrier protein E2]-N6-octanoyl-L-lysine => Enzyme N6-(dihydrolipoyl)lysine. [Lipoyl-carrier protein E2]-N6-octanoyl-L-lysine + [Fe-S] cluster scaffold protein carrying a [4Fe-4S]2+ cluster + 2 S-Adenosyl-L-methionine + 2 Reduced [2Fe-2S] ferredoxin + 8 H+ <=> Enzyme N6-(dihydrolipoyl)lysine + [Fe-S] cluster scaffold protein + 2 Hydrogen sulfide + 4 Fe2+ + 2 L-Methionine + 2 5'-Deoxyadenosine + 2 Oxidized [2Fe-2S] ferredoxin (R12423, EC 2.8.1.8). Catalysed by lipoyl synthase: QY76_07235.
(3) From the substrate of step 1: Octanoyl-[acp] => [Glycine cleavage system H]-N6-octanoyl-L-lysine. Octanoyl-[acp] + Glycine cleavage system H <=> [Glycine cleavage system H]-N6-octanoyl-L-lysine + Acyl-carrier protein (R12428, EC 2.3.1.181). Catalysed by lipoyl(octanoyl) transferase: QY76_07240.
(4) [Glycine cleavage system H]-N6-octanoyl-L-lysine => Dihydrolipoylprotein. [Glycine cleavage system H]-N6-octanoyl-L-lysine + [Fe-S] cluster scaffold protein carrying a [4Fe-4S]2+ cluster + 2 S-Adenosyl-L-methionine + 2 Reduced [2Fe-2S] ferredoxin + 8 H+ <=> Dihydrolipoylprotein + [Fe-S] cluster scaffold protein + 2 Hydrogen sulfide + 4 Fe2+ + 2 L-Methionine + 2 5'-Deoxyadenosine + 2 Oxidized [2Fe-2S] ferredoxin (R12424, EC 2.8.1.8). Catalysed by lipoyl synthase: QY76_07235.

[Glutathione biosynthesis, glutamate => glutathione (module M00118, complete in this genome)]
(1) L-Glutamate => gamma-L-Glutamyl-L-cysteine. ATP + L-Glutamate + L-Cysteine <=> ADP + Orthophosphate + gamma-L-Glutamyl-L-cysteine (R00894, EC 6.3.2.2). Catalysed by glutamate---cysteine ligase: QY76_06055.
(2) gamma-L-Glutamyl-L-cysteine => Glutathione. ATP + gamma-L-Glutamyl-L-cysteine + Glycine <=> ADP + Orthophosphate + Glutathione (R00497, EC 6.3.2.3). Catalysed by glutathione synthase: QY76_01495.

[Cobalamin biosynthesis, anaerobic, uroporphyrinogen III => sirohydrochlorin => cobyrinate a,c-diamide (module M00924, partly present)]
(1) Uroporphyrinogen III => Precorrin 2. Reaction R03194 (cysG, QY76_02265), as in step 6 of module M00846.
(2) Precorrin 2 => Sirohydrochlorin. Reaction R03947 (cysG), as in step 7 of module M00846.
(3) Sirohydrochlorin => Cobalt-sirohydrochlorin. Sirohydrochlorin + Cobalt ion <=> Cobalt-sirohydrochlorin + 2 H+ (R05807, EC 4.99.1.3). Catalysed by sirohydrochlorin cobaltochelatase: QY76_10305.
(4) Cobalt-sirohydrochlorin => Cobalt-factor III. Cobalt-sirohydrochlorin + S-Adenosyl-L-methionine <=> Cobalt-factor III + S-Adenosyl-L-homocysteine (R05808, EC 2.1.1.151). Catalysed by precorrin-2/cobalt-factor-2 C20-methyltransferase: QY76_10310.
(5) Cobalt-factor III => Cobalt-precorrin 4. S-Adenosyl-L-methionine + Cobalt-factor III + Reduced acceptor <=> S-Adenosyl-L-homocysteine + Cobalt-precorrin 4 + Acceptor (R11580, EC 2.1.1.272). Catalysed by precorrin-3B C17-methyltransferase / cobalt-factor III methyltransferase: cbiH (QY76_10295).
(6) Cobalt-precorrin 4 => Cobalt-precorrin 5A. Cobalt-precorrin 4 + S-Adenosyl-L-methionine <=> Cobalt-precorrin 5A + S-Adenosyl-L-homocysteine (R05810, EC 2.1.1.271). Catalysed by precorrin-4/cobalt-precorrin-4 C11-methyltransferase: cbiF (QY76_10285).
(7) Cobalt-precorrin 5A => Cobalt-precorrin 5B. Cobalt-precorrin 5A + H2O <=> Cobalt-precorrin 5B + Acetaldehyde (R07772, EC 3.7.1.12). Catalysed by cobalt-precorrin 5A hydrolase: QY76_10290.
(8) Cobalt-precorrin 5B => Cobalt-precorrin 6. Cobalt-precorrin 5B + S-Adenosyl-L-methionine <=> Cobalt-precorrin 6 + S-Adenosyl-L-homocysteine (R07773, EC 2.1.1.195). Catalysed by cobalt-precorrin-5B (C1)-methyltransferase: cbiD (QY76_10270).
(9) Cobalt-precorrin 6 => Cobalt-dihydro-precorrin 6. Cobalt-precorrin 6 + NADH + H+ <=> Cobalt-dihydro-precorrin 6 + NAD+ (R05812, EC 1.3.1.106). Catalysed by precorrin-6A/cobalt-precorrin-6A reductase: QY76_10300.
(10) Cobalt-dihydro-precorrin 6 => Cobalt-precorrin 7. Cobalt-dihydro-precorrin 6 + S-Adenosyl-L-methionine <=> Cobalt-precorrin 7 + S-Adenosyl-L-homocysteine + CO2 (R07774, EC 2.1.1.196). Catalysed by cobalt-precorrin-6B (C15)-methyltransferase: QY76_10280.
(11) Cobalt-precorrin 7 => Cobalt-precorrin 8. Cobalt-precorrin 7 + S-Adenosyl-L-methionine <=> Cobalt-precorrin 8 + S-Adenosyl-L-homocysteine (R07775, EC 2.1.1.289). Catalysed by cobalt-precorrin-7 (C5)-methyltransferase: QY76_10275.
(12) Cobalt-precorrin 8 <=> Cobyrinate (R05814, EC 5.4.99.60). Catalysed by precorrin-8X/cobalt-precorrin-8 methylmutase: cbiC (QY76_10265).
(13) Cobyrinate => Cob(II)yrinate a,c diamide. Cobyrinate + 2 L-Glutamine + 2 ATP + 2 H2O <=> Cob(II)yrinate a,c diamide + 2 L-Glutamate + 2 ADP + 2 Orthophosphate (R05815, EC 6.3.5.11). Catalysed by cobyrinic acid a,c-diamide synthase: QY76_10255.

[Menaquinone biosynthesis, chorismate (+ polyprenyl-PP) => menaquinol (module M00116, partly present)]
(1) Chorismate <=> Isochorismate (R01717, EC 5.4.4.2). Catalysed by menaquinone-specific isochorismate synthase: QY76_08560.
(2) Isochorismate => 2-Succinyl-5-enolpyruvyl-6-hydroxy-3-cyclohexene-1-carboxylate. Isochorismate + 2-Oxoglutarate <=> 2-Succinyl-5-enolpyruvyl-6-hydroxy-3-cyclohexene-1-carboxylate + CO2 (R08165, EC 2.2.1.9). Catalysed by 2-succinyl-5-enolpyruvyl-6-hydroxy-3-cyclohexene-1-carboxylate synthase: QY76_08565.
(3) 2-Succinyl-5-enolpyruvyl-6-hydroxy-3-cyclohexene-1-carboxylate => (1R,6R)-6-Hydroxy-2-succinylcyclohexa-2,4-diene-1-carboxylate. 2-Succinyl-5-enolpyruvyl-6-hydroxy-3-cyclohexene-1-carboxylate <=> (1R,6R)-6-Hydroxy-2-succinylcyclohexa-2,4-diene-1-carboxylate + Pyruvate (R08166, EC 4.2.99.20). Catalysed by 2-succinyl-6-hydroxy-2,4-cyclohexadiene-1-carboxylate synthase: QY76_08570.
(4) (1R,6R)-6-Hydroxy-2-succinylcyclohexa-2,4-diene-1-carboxylate => 2-Succinylbenzoate. 2-Succinylbenzoate + H2O <=> (1R,6R)-6-Hydroxy-2-succinylcyclohexa-2,4-diene-1-carboxylate (R04031, EC 4.2.1.113). Catalysed by o-succinylbenzoate synthase: QY76_08580.
(5) 2-Succinylbenzoate => 2-Succinylbenzoyl-CoA. ATP + 2-Succinylbenzoate + CoA <=> AMP + Diphosphate + 2-Succinylbenzoyl-CoA (R04030, EC 6.2.1.26). Catalysed by o-succinylbenzoate---CoA ligase: QY76_08585.
(6) 2-Succinylbenzoyl-CoA => 1,4-Dihydroxy-2-naphthoyl-CoA. 2-Succinylbenzoyl-CoA <=> 1,4-Dihydroxy-2-naphthoyl-CoA + H2O (R07263, EC 4.1.3.36). Catalysed by naphthoate synthase: QY76_08575.
(7) 1,4-Dihydroxy-2-naphthoyl-CoA => 1,4-Dihydroxy-2-naphthoate. Reaction R07262.
(8) 1,4-Dihydroxy-2-naphthoate + all-trans-Polyprenyl diphosphate => Demethylmenaquinol. all-trans-Polyprenyl diphosphate + 1,4-Dihydroxy-2-naphthoate <=> Demethylmenaquinol + Diphosphate + CO2 (R10757, EC 2.5.1.74). Catalysed by 1,4-dihydroxy-2-naphthoate polyprenyltransferase: QY76_03395.
(9) Demethylmenaquinol => Menaquinol. Demethylmenaquinol + S-Adenosyl-L-methionine <=> Menaquinol + S-Adenosyl-L-homocysteine (R09736, EC 2.1.1.163). Catalysed by demethylmenaquinone methyltransferase / 2-methoxy-6-polyprenyl-1,4-benzoquinol methylase: ubiE.

[Cobalamin biosynthesis, cobyrinate a,c-diamide => cobalamin (module M00122, partly present)]
(1) Cob(II)yrinate a,c diamide => Adenosyl cobyrinate a,c diamide. 2 ATP + 2 Cob(II)yrinate a,c diamide + [Reduced NADPH---hemoprotein reductase] <=> 2 Triphosphate + 2 Adenosyl cobyrinate a,c diamide + [Oxidized NADPH---hemoprotein reductase] (R12184, EC 2.5.1.17). Catalysed by cob(I)alamin adenosyltransferase: QY76_12210.
(2) Adenosyl cobyrinate a,c diamide => Adenosyl cobyrinate hexaamide. Adenosyl cobyrinate a,c diamide + 4 L-Glutamine + 4 ATP + 4 H2O <=> Adenosyl cobyrinate hexaamide + 4 L-Glutamate + 4 Orthophosphate + 4 ADP (R05225, EC 6.3.5.10). Catalysed by adenosylcobyric acid synthase: QY76_10315, QY76_11035.
(3) Adenosyl cobyrinate hexaamide => Adenosyl cobinamide. Reaction R07302.
(4) Adenosyl cobinamide => Adenosyl cobinamide phosphate. Adenosyl cobinamide + ATP <=> Adenosyl cobinamide phosphate + ADP (R05221, EC 2.7.1.156). Catalysed by adenosylcobinamide kinase / adenosylcobinamide-phosphate guanylyltransferase: cobU (QY76_10320). Alternatively: Adenosyl cobinamide + GTP <=> Adenosyl cobinamide phosphate + GDP (R06558, EC 2.7.1.156). Catalysed by adenosylcobinamide kinase / adenosylcobinamide-phosphate guanylyltransferase: cobU.
(5) Adenosyl cobinamide phosphate => Adenosine-GDP-cobinamide. Adenosyl cobinamide phosphate + GTP <=> Adenosine-GDP-cobinamide + Diphosphate (R05222, EC 2.7.7.62). Catalysed by adenosylcobinamide kinase / adenosylcobinamide-phosphate guanylyltransferase: cobU.
(6) New starting compound: Dimethylbenzimidazole => N1-(5-Phospho-alpha-D-ribosyl)-5,6-dimethylbenzimidazole. Nicotinate D-ribonucleotide + Dimethylbenzimidazole <=> Nicotinate + N1-(5-Phospho-alpha-D-ribosyl)-5,6-dimethylbenzimidazole + H+ (R04148, EC 2.4.2.21). Catalysed by nicotinate-nucleotide--dimethylbenzimidazole phosphoribosyltransferase: cobT (QY76_11040).
(7) N1-(5-Phospho-alpha-D-ribosyl)-5,6-dimethylbenzimidazole => alpha-Ribazole. N1-(5-Phospho-alpha-D-ribosyl)-5,6-dimethylbenzimidazole + H2O <=> alpha-Ribazole + Orthophosphate (R04594, EC 3.1.3.73). Catalysed by alpha-ribazole phosphatase: QY76_12215.
(8) Adenosine-GDP-cobinamide + alpha-Ribazole => Cobamide coenzyme. Cobamide coenzyme + GMP <=> Adenosine-GDP-cobinamide + alpha-Ribazole (R05223, EC 2.7.8.26). Catalysed by adenosylcobinamide-GDP ribazoletransferase: cobS (QY76_12220).

[Pimeloyl-ACP biosynthesis, BioC-BioH pathway, malonyl-ACP => pimeloyl-ACP (module M00572, partly present)]
(1) Malonyl-[acyl-carrier protein] => Malonyl-[acp] methyl ester. S-Adenosyl-L-methionine + Malonyl-[acyl-carrier protein] <=> S-Adenosyl-L-homocysteine + Malonyl-[acp] methyl ester (R09543, EC 2.1.1.197). Catalysed by malonyl-CoA O-methyltransferase: QY76_07815.
(2) Malonyl-[acp] methyl ester => 3-Ketoglutaryl-[acp] methyl ester. Malonyl-[acp] methyl ester + Malonyl-[acyl-carrier protein] <=> 3-Ketoglutaryl-[acp] methyl ester + CO2 + Acyl-carrier protein (R10115, EC 2.3.1.179, 2.3.1.41). Catalysed by 3-oxoacyl-[acyl-carrier-protein] synthase I: QY76_08235, QY76_16055; 3-oxoacyl-[acyl-carrier-protein] synthase II: QY76_09755, QY76_16070.
(3) 3-Ketoglutaryl-[acp] methyl ester => 3-Hydroxyglutaryl-[acp] methyl ester. 3-Ketoglutaryl-[acp] methyl ester + NADPH + H+ <=> 3-Hydroxyglutaryl-[acp] methyl ester + NADP+ (R10116, EC 1.1.1.100). Catalysed by 3-oxoacyl-[acyl-carrier protein] reductase: fabG (QY76_09745), fabG (QY76_16065).
(4) 3-Hydroxyglutaryl-[acp] methyl ester => Enoylglutaryl-[acp] methyl ester. 3-Hydroxyglutaryl-[acp] methyl ester <=> Enoylglutaryl-[acp] methyl ester + H2O (R10117, EC 4.2.1.59). Catalysed by 3-hydroxyacyl-[acyl-carrier-protein] dehydratase: QY76_16585.
(5) Enoylglutaryl-[acp] methyl ester => Glutaryl-[acp] methyl ester. Reaction R10118.
(6) Glutaryl-[acp] methyl ester => 3-Ketopimeloyl-[acp] methyl ester. Glutaryl-[acp] methyl ester + Malonyl-[acyl-carrier protein] <=> 3-Ketopimeloyl-[acp] methyl ester + CO2 + Acyl-carrier protein (R10119, EC 2.3.1.179, 2.3.1.41). Catalysed by 3-oxoacyl-[acyl-carrier-protein] synthase I: QY76_08235, QY76_16055; 3-oxoacyl-[acyl-carrier-protein] synthase II: QY76_09755, QY76_16070.
(7) 3-Ketopimeloyl-[acp] methyl ester => 3-Hydroxypimeloyl-[acp] methyl ester. 3-Ketopimeloyl-[acp] methyl ester + NADPH + H+ <=> 3-Hydroxypimeloyl-[acp] methyl ester + NADP+ (R10120, EC 1.1.1.100). Catalysed by 3-oxoacyl-[acyl-carrier protein] reductase: fabG.
(8) 3-Hydroxypimeloyl-[acp] methyl ester => Enoylpimeloyl-[acp] methyl ester. 3-Hydroxypimeloyl-[acp] methyl ester <=> Enoylpimeloyl-[acp] methyl ester + H2O (R10121, EC 4.2.1.59). Catalysed by 3-hydroxyacyl-[acyl-carrier-protein] dehydratase: QY76_16585.
(9) Enoylpimeloyl-[acp] methyl ester => Pimeloyl-[acyl-carrier protein] methyl ester. Reaction R10122.
(10) Pimeloyl-[acyl-carrier protein] methyl ester => Pimeloyl-[acyl-carrier protein]. Pimeloyl-[acyl-carrier protein] methyl ester + H2O <=> Pimeloyl-[acyl-carrier protein] + Methanol (R09725, EC 3.1.1.85). Catalysed by pimeloyl-[acyl-carrier protein] methyl ester esterase: QY76_04045.

[Cobalamin biosynthesis, aerobic, uroporphyrinogen III => precorrin 2 => cobyrinate a,c-diamide (module M00925, partly present)]
(1) Uroporphyrinogen III => Precorrin 2. Reaction R03194 (cysG, QY76_02265), as in step 6 of module M00846.
(2) Precorrin 2 => Precorrin 3A. S-Adenosyl-L-methionine + Precorrin 2 <=> S-Adenosyl-L-homocysteine + Precorrin 3A + H+ (R03948, EC 2.1.1.130). Catalysed by precorrin-2/cobalt-factor-2 C20-methyltransferase: QY76_10310.
(3) Precorrin 3A => Precorrin 3B. Reaction R05217.
(4) Precorrin 3B => Precorrin 4. S-Adenosyl-L-methionine + Precorrin 3B <=> S-Adenosyl-L-homocysteine + Precorrin 4 (R05180, EC 2.1.1.131). Catalysed by precorrin-3B C17-methyltransferase / cobalt-factor III methyltransferase: cbiH.
(5) Precorrin 4 => Precorrin 5. S-Adenosyl-L-methionine + Precorrin 4 <=> S-Adenosyl-L-homocysteine + Precorrin 5 (R05181, EC 2.1.1.133). Catalysed by precorrin-4/cobalt-precorrin-4 C11-methyltransferase: cbiF.
(6) Precorrin 5 => Precorrin 6X. Reaction R05219.
(7) Precorrin 6X => Precorrin 6Y. Precorrin 6Y + NADP+ <=> Precorrin 6X + NADPH + H+ (R05150, EC 1.3.1.54). Catalysed by precorrin-6A/cobalt-precorrin-6A reductase: QY76_10300.
(8) Precorrin 6Y => Precorrin 8X. Reaction R05149.
(9) Precorrin 8X <=> Hydrogenobyrinate (R05177, EC 5.4.99.61). Catalysed by precorrin-8X/cobalt-precorrin-8 methylmutase: cbiC.
(10) Hydrogenobyrinate => Hydrogenobyrinate a,c diamide. Hydrogenobyrinate + 2 L-Glutamine + 2 ATP + 2 H2O <=> Hydrogenobyrinate a,c diamide + 2 Orthophosphate + 2 L-Glutamate + 2 ADP (R05224, EC 6.3.5.9). Catalysed by cobyrinic acid a,c-diamide synthase: QY76_10255.
(11) Hydrogenobyrinate a,c diamide => Cob(II)yrinate a,c diamide. Reaction R05227.

[Molybdenum cofactor biosynthesis, GTP => molybdenum cofactor (module M00880, partly present)]
(1) GTP => (8S)-3',8-Cyclo-7,8-dihydroguanosine 5'-triphosphate. Reaction R09394.
(2) (8S)-3',8-Cyclo-7,8-dihydroguanosine 5'-triphosphate => Precursor Z. (8S)-3',8-Cyclo-7,8-dihydroguanosine 5'-triphosphate + H2O <=> Precursor Z + Diphosphate (R11372, EC 4.6.1.17). Catalysed by cyclic pyranopterin monophosphate synthase: moaC (QY76_08620).
(3) Precursor Z => Molybdopterin. Precursor Z + 2 Thiocarboxy-[sulfur-carrier protein] <=> Molybdopterin + 2 Sulfur-carrier protein (R09395, EC 2.8.1.12). Catalysed by molybdopterin synthase catalytic subunit: moaE (QY76_08630).
(4) Molybdopterin => Adenylated molybdopterin. ATP + Molybdopterin <=> Diphosphate + Adenylated molybdopterin (R09726, EC 2.7.7.75). Catalysed by molybdopterin adenylyltransferase: mogA (QY76_00030).
(5) Adenylated molybdopterin => Molybdoenzyme molybdenum cofactor. Adenylated molybdopterin + Molybdate <=> Molybdoenzyme molybdenum cofactor + AMP + H2O (R09735, EC 2.10.1.1). Catalysed by molybdopterin molybdotransferase: QY76_14425.

[Further reactions]
Coproporphyrin III => Fe-coproporphyrin III. Fe-coproporphyrin III + 2 H+ <=> Coproporphyrin III + Fe2+ (R11329, EC 4.99.1.9). Catalysed by protoporphyrin/coproporphyrin ferrochelatase: QY76_15070.
Nicotinate D-ribonucleotide => Deamino-NAD+. ATP + Nicotinate D-ribonucleotide <=> Diphosphate + Deamino-NAD+ (R03005, EC 2.7.7.18). Catalysed by nicotinate-nucleotide adenylyltransferase: QY76_07280.
Deamino-NAD+ => NAD+. ATP + Deamino-NAD+ + L-Glutamine + H2O <=> AMP + Diphosphate + NAD+ + L-Glutamate (R00257, EC 6.3.5.1). Catalysed by NAD+ synthase (glutamine-hydrolysing): QY76_16440.
D-Fructose 6-phosphate => D-Mannose 6-phosphate. D-Mannose 6-phosphate <=> D-Fructose 6-phosphate (R00772, EC 5.3.1.8). Catalysed by mannose-6-phosphate isomerase: QY76_11560.
D-Glucose 1-phosphate => UDP-glucose. UTP + D-Glucose 1-phosphate <=> Diphosphate + UDP-glucose (R00289, EC 2.7.7.9). Catalysed by UTP--glucose-1-phosphate uridylyltransferase: QY76_12410, QY76_14265.
UDP-glucose => UDP-glucuronate. UDP-glucose + H2O + 2 NAD+ <=> UDP-glucuronate + 2 NADH + 2 H+ (R00286, EC 1.1.1.22). Catalysed by UDPglucose 6-dehydrogenase: QY76_14255.
beta-D-Glucuronoside => D-Glucuronate. H2O + beta-D-Glucuronoside <=> D-Glucuronate + Alcohol (R01478, EC 3.2.1.31). Catalysed by beta-glucuronidase: QY76_05255.
Thiamin monophosphate => Thiamine. Thiamin monophosphate + H2O <=> Thiamine + Orthophosphate (R02135, EC 3.1.3.1). Catalysed by alkaline phosphatase: QY76_05880.
8-Amino-7-(carboxyamino)nonanoate => Dethiobiotin. 8-Amino-7-(carboxyamino)nonanoate + ATP <=> Dethiobiotin + ADP + Orthophosphate (R12934, EC 6.3.3.3). Catalysed by dethiobiotin synthetase: bioD, QY76_11525.
Chorismate => 4-Amino-4-deoxychorismate. Chorismate + L-Glutamine <=> 4-Amino-4-deoxychorismate + L-Glutamate (R01716, EC 2.6.1.85). Catalysed by para-aminobenzoate synthetase component II: QY76_04230; para-aminobenzoate synthetase component I: pabB (QY76_11070).
4-Amino-4-deoxychorismate => 4-Aminobenzoate. 4-Amino-4-deoxychorismate <=> 4-Aminobenzoate + Pyruvate (R05553, EC 4.1.3.38). Catalysed by 4-amino-4-deoxychorismate lyase: QY76_09760.
Phylloquinone => Phylloquinol. Phylloquinone + NADH + H+ <=> Phylloquinol + NAD+ (R03816, EC 1.6.5.2). Catalysed by NAD(P)H dehydrogenase (quinone): QY76_08635.
GTP => 7,8-Dihydroneopterin 3'-triphosphate. GTP + H2O <=> 7,8-Dihydroneopterin 3'-triphosphate + Formate (R00424, EC 3.5.4.16). Catalysed by GTP cyclohydrolase IA: folE.
7,8-Dihydroneopterin 3'-triphosphate => 6-Pyruvoyltetrahydropterin. 7,8-Dihydroneopterin 3'-triphosphate <=> 6-Pyruvoyltetrahydropterin + Triphosphate (R04286, EC 4.2.3.12). Catalysed by 6-pyruvoyltetrahydropterin/6-carboxytetrahydropterin synthase: QY76_14980.
4-Methyl-5-(2-phosphooxyethyl)thiazole + 4-Amino-5-hydroxymethyl-2-methylpyrimidine diphosphate => Thiamin monophosphate. 4-Amino-5-hydroxymethyl-2-methylpyrimidine diphosphate + 4-Methyl-5-(2-phosphooxyethyl)thiazole <=> Diphosphate + Thiamin monophosphate (R03223, EC 2.5.1.3). Catalysed by thiamine-phosphate pyrophosphorylase: QY76_15690.
Menaquinone => Menaquinol. Menaquinone + H+ + NADH <=> Menaquinol + NAD+ (R02964, EC 1.6.5.2). Catalysed by NAD(P)H dehydrogenase (quinone): QY76_08635.
NAD+ => NADP+. ATP + NAD+ <=> ADP + NADP+ (R00104, EC 2.7.1.23). Catalysed by NAD+ kinase: ppnK (QY76_06785).
Dihydrofolate <=> Folate. Dihydrofolate + NAD+ <=> Folate + NADH + H+ (R02235, EC 1.5.1.3). Catalysed by dihydrofolate reductase: folA.
Folate => Tetrahydrofolate. Tetrahydrofolate + 2 NAD+ <=> Folate + 2 NADH + 2 H+ (R00937, EC 1.5.1.3). Catalysed by dihydrofolate reductase: folA.
Tetrahydrofolate <=> THF-L-glutamate. ATP + Tetrahydrofolate + L-Glutamate <=> ADP + Orthophosphate + THF-L-glutamate (R00942, EC 6.3.2.17). Catalysed by dihydrofolate synthase / folylpolyglutamate synthase: QY76_08300.
Folate => Tetrahydrofolate. Tetrahydrofolate + 2 NADP+ <=> Folate + 2 NADPH + 2 H+ (R00940, EC 1.5.1.3). Catalysed by dihydrofolate reductase: folA.
Dihydrofolate <=> Folate. Dihydrofolate + NADP+ <=> Folate + NADPH + H+ (R02236, EC 1.5.1.3). Catalysed by dihydrofolate reductase: folA.
UDP-glucuronate <=> UDP-D-galacturonate (R01385, EC 5.1.3.6). Catalysed by UDP-glucuronate 4-epimerase: QY76_14250.
4-Amino-5-hydroxymethyl-2-methylpyrimidine => 4-Amino-2-methyl-5-(phosphooxymethyl)pyrimidine. ATP + 4-Amino-5-hydroxymethyl-2-methylpyrimidine <=> ADP + 4-Amino-2-methyl-5-(phosphooxymethyl)pyrimidine (R03471, EC 2.7.1.49). Catalysed by hydroxymethylpyrimidine/phosphomethylpyrimidine kinase: QY76_14945.
5-(2-Hydroxyethyl)-4-methylthiazole => 4-Methyl-5-(2-phosphooxyethyl)thiazole. ATP + 5-(2-Hydroxyethyl)-4-methylthiazole <=> ADP + 4-Methyl-5-(2-phosphooxyethyl)thiazole (R04448, EC 2.7.1.50). Catalysed by hydroxyethylthiazole kinase: QY76_14950.
Enzyme N6-(dihydrolipoyl)lysine <=> Enzyme N6-(lipoyl)lysine. Enzyme N6-(dihydrolipoyl)lysine + NAD+ <=> Enzyme N6-(lipoyl)lysine + NADH + H+ (R07618, EC 1.8.1.4). Catalysed by dihydrolipoyl dehydrogenase: QY76_03160, QY76_16980.
Pyridoxal <=> Pyridoxal phosphate. ATP + Pyridoxal <=> ADP + Pyridoxal phosphate (R00174, EC 2.7.1.35). Catalysed by pyridoxine kinase: QY76_11645.
L-Methionine => S-Adenosyl-L-methionine. Orthophosphate + Diphosphate + S-Adenosyl-L-methionine <=> ATP + L-Methionine + H2O (R00177, EC 2.5.1.6). Catalysed by S-adenosylmethionine synthetase: QY76_05520.
Nicotinamide => Nicotinate. Nicotinamide + H2O <=> Nicotinate + Ammonia (R01268, EC 3.5.1.19). Catalysed by nicotinamidase/pyrazinamidase: QY76_12485.
Nicotinate => Nicotinate D-ribonucleotide. Nicotinate D-ribonucleotide + Diphosphate + ADP + Orthophosphate <=> Nicotinate + 5-Phospho-alpha-D-ribose 1-diphosphate + ATP + H2O + H+ (R01724, EC 6.3.4.21). Catalysed by nicotinate phosphoribosyltransferase: QY76_14050.
Cob(I)alamin => Cobamide coenzyme. ATP + Cob(I)alamin <=> Triphosphate + Cobamide coenzyme (R01492, EC 2.5.1.17). Catalysed by cob(I)alamin adenosyltransferase: QY76_12210.
Pyridoxine <=> Pyridoxine phosphate. ATP + Pyridoxine <=> ADP + Pyridoxine phosphate (R01909, EC 2.7.1.35). Catalysed by pyridoxine kinase: QY76_11645.
L-Cysteine => [Enzyme]-S-sulfanylcysteine. [Enzyme]-cysteine + L-Cysteine <=> [Enzyme]-S-sulfanylcysteine + L-Alanine (R07460, EC 2.8.1.7). Catalysed by cysteine desulfurase: QY76_06270.
Octanoic acid => [Lipoyl-carrier protein E2]-N6-octanoyl-L-lysine. ATP + Octanoic acid + Lipoyl-carrier protein E2 <=> [Lipoyl-carrier protein E2]-N6-octanoyl-L-lysine + AMP + Diphosphate (R12429, EC 6.3.1.20). Catalysed by lipoate---protein ligase: lplA (QY76_11210).
7,8-Dihydrobiopterin => Tetrahydrobiopterin. Tetrahydrobiopterin + NADP+ <=> 7,8-Dihydrobiopterin + NADPH + H+ (R11765, EC 1.5.1.3). Catalysed by dihydrofolate reductase: folA.
THF-polyglutamate <=> THF-polyglutamate. ATP + THF-polyglutamate(n) + L-Glutamate <=> ADP + Orthophosphate + THF-polyglutamate(n+1) (R04241, EC 6.3.2.17). Catalysed by dihydrofolate synthase / folylpolyglutamate synthase: QY76_08300.

[Modules complete in this genome]
Riboflavin biosynthesis, plants and bacteria, GTP => riboflavin/FMN/FAD (M00125)
Tetrahydrofolate biosynthesis, GTP => THF (M00126)
Thiamine biosynthesis, prokaryotes, AIR (+ DXP/tyrosine) => TMP/TPP (M00127)
Adenine ribonucleotide biosynthesis, IMP => ADP,ATP (M00049)
De novo pyrimidine biosynthesis, glutamine (+ PRPP) => UMP (M00051)
Pyrimidine ribonucleotide biosynthesis, UMP => UDP/UTP,CDP/CTP (M00052)
C1-unit interconversion, prokaryotes (M00140)
Ubiquinone biosynthesis, prokaryotes, chorismate (+ polyprenyl-PP) => ubiquinol (M00117)
Glutathione biosynthesis, glutamate => glutathione (M00118)
Pantothenate biosynthesis, valine/L-aspartate => pantothenate (M00119)
Coenzyme A biosynthesis, pantothenate => CoA (M00120)
Heme biosynthesis, plants and bacteria, glutamate => heme (M00121)
Biotin biosynthesis, pimeloyl-ACP/CoA => biotin (M00123)
Pyridoxal phosphate biosynthesis, erythrose-4P => pyridoxal-P (M00124)
Siroheme biosynthesis, glutamyl-tRNA => siroheme (M00846)
Lipoic acid biosynthesis, plants and bacteria, octanoyl-ACP => dihydrolipoyl-E2/H (M00881)
